Membrane Lipid Metabolism in an organism or community that the file does not name
Subsystem of lane122s000607_bin.1.p (franciscozorrilla/soil_auxo), a genome-scale metabolic model of an organism or community that the file does not name. It holds 40 reactions and 21 genes.
The model file names no subsystems; reactions are grouped by the subsystem or pathway that their identifiers have in BiGG, VMH, KEGG or MetaCyc, so a group may be only a fragment of its pathway.

- 3-Oxooctadecanoyl-CoA + CoA <=> Acetyl-CoA + Palmitoyl-CoA (n-C16:0CoA) in the cytosol. Acetyl-CoA acyltransferase (hexadecanoyl-CoA), (r), encoded by NODE_557_length_3755_cov_1_202828_4. Rhea 35279, 35280; MetaNetX MNXR95204.
- 2 Acetyl-CoA <=> Acetoacetyl-CoA + CoA in the cytosol. Acetyl-CoA C-acetyltransferase (EC 2.3.1.9), encoded by NODE_17_length_11178_cov_1_635078_11 or NODE_2708_length_844_cov_1_500652_2 or NODE_2931_length_629_cov_1_193841_1 or NODE_557_length_3755_cov_1_202828_4. Rhea 21036, 21037; KEGG R00238; MetaNetX MNXR95194.
- Acetoacetyl-CoA + H+ + NADH <=> (S)-3-Hydroxybutanoyl-CoA + NAD+ in the cytosol. 3-hydroxyacyl-CoA dehydrogenase (acetoacetyl-CoA) (EC 1.1.1.35), no gene assigned. Rhea 30799, 30800; KEGG R01975; MetaNetX MNXR100541.
- (S)-3-Hydroxybutanoyl-CoA <=> Crotonoyl-CoA + H2O in the cytosol. 3-hydroxyacyl-CoA dehydratase (3-hydroxybutanoyl-CoA) (EC 4.2.1.150, 4.2.1.17, 4.2.1.55), encoded by NODE_129_length_6513_cov_1_946861_4 or NODE_152_length_6223_cov_1_650342_6 or NODE_1829_length_1792_cov_2_619825_3 or NODE_747_length_3186_cov_2_131232_5 or NODE_9_length_14497_cov_2_507351_8. Rhea 26558, 26559; KEGG R03026; MetaNetX MNXR97883.
- Acetyl-CoA + Butanoyl-CoA <=> 3-Oxohexanoyl-CoA + CoA in the cytosol. Acetyl-CoA C-acyltransferase (butanoyl-CoA) (r) (EC 2.3.1.16, 2.3.1.9), encoded by NODE_557_length_3755_cov_1_202828_4. Rhea 31111, 31112; KEGG R01177; MetaNetX MNXR95196.
- 3-Oxohexanoyl-CoA + H+ + NADH <=> (S)-3-Hydroxyhexanoyl-CoA + NAD+ in the cytosol. 3-hydroxyacyl-CoA dehydrogenase (3-oxohexanoyl-CoA) (EC 1.1.1.211, 1.1.1.35), no gene assigned. Rhea 31143, 31144; KEGG R04748; MetaNetX MNXR100543.
- (S)-3-Hydroxyhexanoyl-CoA <=> H2O + Trans-Hex-2-enoyl-CoA in the cytosol. 3-hydroxyacyl-CoA dehydratase (3-hydroxyhexanoyl-CoA) (EC 4.2.1.17, 4.2.1.74), encoded by NODE_129_length_6513_cov_1_946861_4 or NODE_152_length_6223_cov_1_650342_6 or NODE_1829_length_1792_cov_2_619825_3 or NODE_747_length_3186_cov_2_131232_5 or NODE_9_length_14497_cov_2_507351_8. Rhea 30547, 30548; KEGG R04749; MetaNetX MNXR97886.
- FAD + Hexanoyl-CoA (n-C6:0CoA) <=> FADH2 + Trans-Hex-2-enoyl-CoA in the cytosol. Acyl-CoA dehydrogenase (hexanoyl-CoA) (EC 1.3.99.3), encoded by NODE_1322_length_2232_cov_1_041299_2 or NODE_14_length_11640_cov_1_885237_10 or NODE_1504_length_2050_cov_2_665991_2 or NODE_566_length_3711_cov_1_814254_2 or NODE_597_length_3607_cov_1_777337_3. MetaNetX MNXR95303.
- Acetyl-CoA + Hexanoyl-CoA (n-C6:0CoA) <=> 3-Oxooctanoyl-CoA + CoA in the cytosol. Acetyl-CoA C-acyltransferase (hexanoyl-CoA) (r) (EC 2.3.1.9), encoded by NODE_557_length_3755_cov_1_202828_4. MetaNetX MNXR95197.
- 3-Oxooctanoyl-CoA + H+ + NADH <=> (S)-3-Hydroxyoctanoyl-CoA + NAD+ in the cytosol. 3-hydroxyacyl-CoA dehydrogenase (3-oxooctanoyl-CoA) (EC 1.1.1.211, 1.1.1.35), no gene assigned. Rhea 31195, 31196; KEGG R04745; MetaNetX MNXR100544.
- (S)-3-Hydroxyoctanoyl-CoA <=> H2O + Trans-Oct-2-enoyl-CoA in the cytosol. 3-hydroxyacyl-CoA dehydratase (3-hydroxyoctanoyl-CoA) (EC 4.2.1.17, 4.2.1.74), encoded by NODE_129_length_6513_cov_1_946861_4 or NODE_152_length_6223_cov_1_650342_6 or NODE_1829_length_1792_cov_2_619825_3 or NODE_747_length_3186_cov_2_131232_5 or NODE_9_length_14497_cov_2_507351_8. Rhea 31199, 31200; KEGG R04746; MetaNetX MNXR97888.
- FAD + Octanoyl-CoA (n-C8:0CoA) <=> FADH2 + Trans-Oct-2-enoyl-CoA in the cytosol. Acyl-CoA dehydrogenase (octanoyl-CoA) (EC 1.3.3.6, 1.3.8.7, 1.3.8.8, 1.3.99.-, 1.3.99.3), encoded by NODE_1322_length_2232_cov_1_041299_2 or NODE_14_length_11640_cov_1_885237_10 or NODE_1504_length_2050_cov_2_665991_2 or NODE_566_length_3711_cov_1_814254_2 or NODE_597_length_3607_cov_1_777337_3. Rhea 30943, 30944; KEGG R03777; MetaNetX MNXR95304.
- Acetyl-CoA + Octanoyl-CoA (n-C8:0CoA) <=> 3-Oxodecanoyl-CoA + CoA in the cytosol. Acetyl-CoA C-acyltransferase (octanoyl-CoA) (r) (EC 2.3.1.16, 2.3.1.9), encoded by NODE_557_length_3755_cov_1_202828_4. Rhea 31087, 31088; KEGG R03778; MetaNetX MNXR95198.
- 3-Oxodecanoyl-CoA + H+ + NADH <=> (S)-3-Hydroxydecanoyl-CoA + NAD+ in the cytosol. 3-hydroxyacyl-CoA dehydrogenase (3-oxodecanoyl-CoA) (EC 1.1.1.211, 1.1.1.35), no gene assigned. Rhea 31187, 31188; KEGG R04743; MetaNetX MNXR100545.
- (S)-3-Hydroxydecanoyl-CoA <=> Trans-Dec-2-enoyl-CoA + H2O in the cytosol. 3-hydroxyacyl-CoA dehydratase (3-hydroxydecanoyl-CoA) (EC 4.2.1.17, 4.2.1.74), encoded by NODE_129_length_6513_cov_1_946861_4 or NODE_152_length_6223_cov_1_650342_6 or NODE_1829_length_1792_cov_2_619825_3 or NODE_747_length_3186_cov_2_131232_5 or NODE_9_length_14497_cov_2_507351_8. Rhea 31191, 31192; KEGG R04744; MetaNetX MNXR97889.
- Decanoyl-CoA (n-C10:0CoA) + FAD <=> Trans-Dec-2-enoyl-CoA + FADH2 in the cytosol. Acyl-CoA dehydrogenase (decanoyl-CoA) (EC 1.3.99.3), encoded by NODE_1322_length_2232_cov_1_041299_2 or NODE_14_length_11640_cov_1_885237_10 or NODE_1504_length_2050_cov_2_665991_2 or NODE_566_length_3711_cov_1_814254_2 or NODE_597_length_3607_cov_1_777337_3. MetaNetX MNXR95298.
- Acetyl-CoA + Decanoyl-CoA (n-C10:0CoA) <=> 3-Oxododecanoyl-CoA + CoA in the cytosol. Acetyl-CoA C-acyltransferase (decanoyl-CoA) (r) (EC 2.3.1.9), encoded by NODE_557_length_3755_cov_1_202828_4. MetaNetX MNXR95199.
- Acetyl-CoA + Dodecanoyl-CoA (n-C12:0CoA) <=> 3-Oxotetradecanoyl-CoA + CoA in the cytosol. Acetyl-CoA C-acyltransferase (dodecanoyl-CoA) (r) (EC 2.3.1.16, 2.3.1.9), encoded by NODE_557_length_3755_cov_1_202828_4. Rhea 31091, 31092; KEGG R03858; MetaNetX MNXR95201.
- 3-Oxotetradecanoyl-CoA + H+ + NADH <=> (S)-3-Hydroxytetradecanoyl-CoA + NAD+ in the cytosol. 3-hydroxyacyl-CoA dehydrogenase (3-oxotetradecanoyl-CoA) (EC 1.1.1.211, 1.1.1.35), no gene assigned. Rhea 31167, 31168; KEGG R04739; MetaNetX MNXR100547.
- (S)-3-Hydroxytetradecanoyl-CoA <=> H2O + Trans-Tetradec-2-enoyl-CoA in the cytosol. 3-hydroxyacyl-CoA dehydratase (3-hydroxytetradecanoyl-CoA) (EC 4.2.1.17, 4.2.1.74), encoded by NODE_129_length_6513_cov_1_946861_4 or NODE_152_length_6223_cov_1_650342_6 or NODE_1829_length_1792_cov_2_619825_3 or NODE_747_length_3186_cov_2_131232_5 or NODE_9_length_14497_cov_2_507351_8. Rhea 31171, 31172; KEGG R04740; MetaNetX MNXR97891.
- FAD + Tetradecanoyl-CoA (n-C14:0CoA) <=> FADH2 + Trans-Tetradec-2-enoyl-CoA in the cytosol. Acyl-CoA dehydrogenase (tetradecanoyl-CoA) (EC 1.3.3.6, 1.3.8.7, 1.3.8.8, 1.3.8.9, 1.3.99.-, 1.3.99.3), encoded by NODE_1322_length_2232_cov_1_041299_2 or NODE_14_length_11640_cov_1_885237_10 or NODE_1504_length_2050_cov_2_665991_2 or NODE_566_length_3711_cov_1_814254_2 or NODE_597_length_3607_cov_1_777337_3. Rhea 28358, 28359; KEGG R03990; MetaNetX MNXR95300.
- Tetradecenoyl-CoA (n-C14:1CoA) <=> Trans-Tetradec-2-enoyl-CoA in the cytosol. 3-cis-2-trans-enoyl-CoA isomerase (EC 5.3.3.8), encoded by NODE_129_length_6513_cov_1_946861_4 or NODE_152_length_6223_cov_1_650342_6 or NODE_1829_length_1792_cov_2_619825_3 or NODE_747_length_3186_cov_2_131232_5 or NODE_9_length_14497_cov_2_507351_8. MetaNetX MNXR96940.
- Acetyl-CoA + Tetradecanoyl-CoA (n-C14:0CoA) <=> 3-Oxohexadecanoyl-CoA + CoA in the cytosol. Acetyl-CoA C-acyltransferase (tetradecanoyl-CoA) (r) (EC 2.3.1.155, 2.3.1.16, 2.3.1.9), encoded by NODE_557_length_3755_cov_1_202828_4. Rhea 18161, 18162; KEGG R03991; MetaNetX MNXR95203.
- 3-Oxohexadecanoyl-CoA + CoA => Acetyl-CoA + Tetradecanoyl-CoA (n-C14:0CoA) in the cytosol. 3-ketoacyl-CoA thiolase, no gene assigned.
- Acetyl-CoA + ATP + Bicarbonate => ADP + H+ + Malonyl CoA + Phosphate in the cytosol. Acetyl-CoA carboxylase (EC 6.4.1.2), encoded by NODE_149_length_6238_cov_2_039604_6 or NODE_1660_length_1930_cov_0_790610_3 or NODE_217_length_5545_cov_1_456840_4 or NODE_703_length_3281_cov_1_585518_2 or NODE_791_length_3098_cov_2_073486_2 or (NODE_149_length_6238_cov_2_039604_6 and NODE_1660_length_1930_cov_0_790610_3). Rhea 11308, 11309; KEGG R00742; MetaNetX MNXR95219.
- Acyl carrier protein + Malonyl CoA <=> CoA + Malonyl-[acyl-carrier protein] in the cytosol. Malonyl-CoA-ACP transacylase (EC 2.3.1.-, 2.3.1.0, 2.3.1.39, 2.3.1.85, 2.3.1.86), encoded by NODE_34_length_9479_cov_2_413423_11 or NODE_34_length_9479_cov_2_413423_9 or (NODE_34_length_9479_cov_2_413423_11 and NODE_34_length_9479_cov_2_413423_9). KEGG R01626; MetaNetX MNXR101421.
- Acetyl-CoA + Propanoyl-CoA <=> 3-Ocopentanoyl-CoA + CoA in the cytosol. Acetyl-CoA C-acyltransferase (3-oxovaleryl-CoA), encoded by NODE_557_length_3755_cov_1_202828_4. MetaNetX MNXR105195.
- 3-Ocopentanoyl-CoA + H+ + NADH <=> 3-Hydroxypentoyl-CoA + NAD+ in the cytosol. 3-hydroxyacyl-CoA dehydrogenase (3-hydroxyacyl-CoA dehydrogenase (3-oxovaleryl-CoA)), no gene assigned. MetaNetX MNXR100745.
- 3-Hydroxypentoyl-CoA <=> H2O + Pent-2-enoyl-CoA in the cytosol. 3-hydroxyacyl-CoA dehydratase (3-hydroxypentanoyl-CoA), encoded by NODE_129_length_6513_cov_1_946861_4 or NODE_152_length_6223_cov_1_650342_6 or NODE_1829_length_1792_cov_2_619825_3 or NODE_747_length_3186_cov_2_131232_5 or NODE_9_length_14497_cov_2_507351_8. MetaNetX MNXR105198.
- 3-Oxohexadecanoyl-CoA + H+ + NADH <=> (S)-3-Hydroxyhexadecanoyl-CoA + NAD+ in the cytosol. 3-hydroxyacyl-CoA dehydrogenase (3-oxohexadecanoyl-CoA) (EC 1.1.1.211, 1.1.1.35), no gene assigned. Rhea 31159, 31160; KEGG R04737; MetaNetX MNXR100548.
- (S)-3-Hydroxyhexadecanoyl-CoA <=> H2O + Trans-Hexadec-2-enoyl-CoA in the cytosol. 3-hydroxyacyl-CoA dehydratase (3-hydroxyhexadecanoyl-CoA) (EC 4.2.1.17, 4.2.1.74), encoded by NODE_129_length_6513_cov_1_946861_4 or NODE_152_length_6223_cov_1_650342_6 or NODE_1829_length_1792_cov_2_619825_3 or NODE_747_length_3186_cov_2_131232_5 or NODE_9_length_14497_cov_2_507351_8. Rhea 31163, 31164; KEGG R04738; MetaNetX MNXR97892.
- FAD + Palmitoyl-CoA (n-C16:0CoA) <=> FADH2 + Trans-Hexadec-2-enoyl-CoA in the cytosol. Acyl-CoA dehydrogenase (hexadecanoyl-CoA) (EC 1.3.3.6, 1.3.8.7, 1.3.8.8, 1.3.8.9, 1.3.99.-, 1.3.99.3), encoded by NODE_1322_length_2232_cov_1_041299_2 or NODE_14_length_11640_cov_1_885237_10 or NODE_1504_length_2050_cov_2_665991_2 or NODE_566_length_3711_cov_1_814254_2 or NODE_597_length_3607_cov_1_777337_3. Rhea 30747, 30748; KEGG R01279; MetaNetX MNXR95301.
- Hexadecenoyl-CoA (n-C16:1CoA) <=> Trans-Hexadec-2-enoyl-CoA in the cytosol. 3-cis-2-trans-enoyl-CoA isomerase (EC 5.3.3.8), encoded by NODE_129_length_6513_cov_1_946861_4 or NODE_152_length_6223_cov_1_650342_6 or NODE_1829_length_1792_cov_2_619825_3 or NODE_747_length_3186_cov_2_131232_5 or NODE_9_length_14497_cov_2_507351_8. MetaNetX MNXR96941.
- Butanoyl-CoA + FAD => Crotonoyl-CoA + FADH2 in the cytosol. Acyl-CoA dehydrogenase (butanoyl-CoA) (EC 1.3.3.6, 1.3.8.1, 1.3.8.7, 1.3.99.-, 1.3.99.3), encoded by NODE_1322_length_2232_cov_1_041299_2 or NODE_14_length_11640_cov_1_885237_10 or NODE_1504_length_2050_cov_2_665991_2 or NODE_566_length_3711_cov_1_814254_2 or NODE_597_length_3607_cov_1_777337_3. Rhea 24004, 24005; KEGG R01175; MetaNetX MNXR95302.
- Dodecanoyl-CoA (n-C12:0CoA) + FAD <=> Trans-Dodec-2-enoyl-CoA + FADH2 in the cytosol. Acyl-CoA dehydrogenase (dodecanoyl-CoA) (EC 1.3.3.6, 1.3.8.7, 1.3.8.8, 1.3.99.-, 1.3.99.3), encoded by NODE_1322_length_2232_cov_1_041299_2 or NODE_14_length_11640_cov_1_885237_10 or NODE_1504_length_2050_cov_2_665991_2 or NODE_566_length_3711_cov_1_814254_2 or NODE_597_length_3607_cov_1_777337_3. Rhea 31039, 31040; KEGG R03857; MetaNetX MNXR95299.
- (S)-3-Hydroxydodecanoyl-CoA <=> Trans-Dodec-2-enoyl-CoA + H2O in the cytosol. 3-hydroxyacyl-CoA dehydratase (3-hydroxydodecanoyl-CoA) (EC 4.2.1.17, 4.2.1.74), encoded by NODE_129_length_6513_cov_1_946861_4 or NODE_152_length_6223_cov_1_650342_6 or NODE_1829_length_1792_cov_2_619825_3 or NODE_747_length_3186_cov_2_131232_5 or NODE_9_length_14497_cov_2_507351_8. Rhea 31075, 31076; KEGG R04170; MetaNetX MNXR97890.
- FAD + Stearoyl-CoA (n-C18:0CoA) <=> FADH2 + Trans-Octadec-2-enoyl-CoA in the cytosol. Acyl-CoA dehydrogenase (octadecanoyl-CoA), encoded by NODE_1322_length_2232_cov_1_041299_2 or NODE_14_length_11640_cov_1_885237_10 or NODE_1504_length_2050_cov_2_665991_2 or NODE_566_length_3711_cov_1_814254_2 or NODE_597_length_3607_cov_1_777337_3. Rhea 40843, 40844; MetaNetX MNXR95317.
- Octadecenoyl-CoA (n-C18:1CoA) <=> Trans-Octadec-2-enoyl-CoA in the cytosol. 3-cis-2-trans-enoyl-CoA isomerase (EC 5.3.3.8), encoded by NODE_129_length_6513_cov_1_946861_4 or NODE_152_length_6223_cov_1_650342_6 or NODE_1829_length_1792_cov_2_619825_3 or NODE_747_length_3186_cov_2_131232_5 or NODE_9_length_14497_cov_2_507351_8. MetaNetX MNXR96942.
- (S)-3-Hydroxyoctadecanoyl-CoA <=> H2O + Trans-Octadec-2-enoyl-CoA in the cytosol. 3-hydroxyacyl-CoA dehydratase (3-hydroxyoctadecanoyl-CoA) (EC 4.2.1.134, 4.2.1.17), encoded by NODE_129_length_6513_cov_1_946861_4 or NODE_152_length_6223_cov_1_650342_6 or NODE_1829_length_1792_cov_2_619825_3 or NODE_747_length_3186_cov_2_131232_5 or NODE_9_length_14497_cov_2_507351_8. MetaNetX MNXR97893.
- 3-Oxooctadecanoyl-CoA + H+ + NADH <=> (S)-3-Hydroxyoctadecanoyl-CoA + NAD+ in the cytosol. 3-hydroxyacyl-CoA dehydrogenase (3-oxooctadecanoyl-CoA), peroxisomal (EC 1.1.1.35), no gene assigned. MetaNetX MNXR100549.

Genes: NODE_17_length_11178_cov_1_635078_11, NODE_2708_length_844_cov_1_500652_2, NODE_2931_length_629_cov_1_193841_1, NODE_557_length_3755_cov_1_202828_4, NODE_149_length_6238_cov_2_039604_6, NODE_1660_length_1930_cov_0_790610_3, NODE_217_length_5545_cov_1_456840_4, NODE_703_length_3281_cov_1_585518_2, NODE_791_length_3098_cov_2_073486_2, NODE_1322_length_2232_cov_1_041299_2, NODE_14_length_11640_cov_1_885237_10, NODE_1504_length_2050_cov_2_665991_2, NODE_566_length_3711_cov_1_814254_2, NODE_597_length_3607_cov_1_777337_3, NODE_129_length_6513_cov_1_946861_4, NODE_152_length_6223_cov_1_650342_6, NODE_1829_length_1792_cov_2_619825_3, NODE_747_length_3186_cov_2_131232_5, NODE_9_length_14497_cov_2_507351_8, NODE_34_length_9479_cov_2_413423_11, NODE_34_length_9479_cov_2_413423_9